ArabidopsisCoreModel (SysBioInra/RBApy): sucrose synthesis, gluconeogenesis, glycolysis
Organism: Arabidopsis thaliana
3 reactions and 10 genes.

1. TP isomerase (TPI_c), EC 5.3.1.1
   Glyceraldehyde 3-phosphate <=> Dihydroxyacetone phosphate  (cytosol)
   Genes: 2*(TPI [AT3G55440] or TIM [AT2G21170])

2. FBP aldolase (FBPA_c), EC 4.1.2.13
   Glyceraldehyde 3-phosphate + Dihydroxyacetone phosphate <=> Fructose 1,6-bisphosphate  (cytosol)
   Genes: 4*(FBA7 [AT4G26520] or FBA5 [AT4G26530] or FBA8 [AT3G52930] or FBA6 [AT2G36460] or FBA4 [AT5G03690])

3. FBPase_c, EC 3.1.3.11
   Fructose 1,6-bisphosphate + H2O, water => Orthophosphate + Fructose 6-phosphate  (cytosol)
   Genes: 4*(FBP [AT1G43670])